Arginine and proline metabolism in Haemophilus influenzae NT127
Subsystem of AGORA2 Haemophilus influenzae NT127, a genome-scale metabolic model of Haemophilus influenzae NT127, version 2.01. It holds 14 reactions and 16 genes.
Reactions are grouped by the subsystem they have in other AGORA2 strains.

1. 5-deoxyadenosine nuclosidase
   5-Deoxyadenosine + H2O → 5-deoxyribose + Adenine  (cytoplasm)

2. acetylglutamate kinase, EC 2.7.2.8
   N-acetyl-L-glutamate(2-) + ATP → N-acetyl-L-gamma-glutamyl phosphate(3-) + ADP  (cytoplasm)
   MetaNetX MNXR382

3. acetylornithine transaminase, EC 2.6.1.11
   N(2)-acetyl-L-ornithine + 2-Oxoglutarate ⇌ 2-acetamido-5-oxopentanoate + L-glutamate  (cytoplasm)
   MetaNetX MNXR30610

4. glutamate 5-kinase, EC 2.7.2.11
   ATP + L-glutamate → ADP + L-Glutamate 5-phosphate  (cytoplasm)
   Genes: 656913.3.166.peg
   MetaNetX MNXR32778

5. Glutamate-5-semialdehyde dehydrogenase, reversible, EC 1.2.1.41
   L-Glutamate 5-phosphate + H+ + NADPH ⇌ L-Glutamate 5-semialdehyde + NADP+ + phosphate  (cytoplasm)
   Genes: 656913.3.1406.peg
   MetaNetX MNXR2454

6. Adenosylmethionine Decarboxylase, EC 4.1.1.50
   S-Adenosyl-L-methionine + H+ → S-Adenosylmethioninamine + CO2  (cytoplasm)
   Rhea 15984; KEGG R00178; MetaNetX MNXR95455

7. allophanate hydrolase, EC 3.5.1.54
   Allophanate + H2O + 3 H+ → 2 CO2 + 2 Ammonium  (cytoplasm)
   Genes: HIAG_RS02820 and HIAG_RS02825
   MetaNetX MNXR81667

8. Carbamate kinase
   ATP + CO2 + Ammonium → ADP + Carbamoyl phosphate + 2 H+  (cytoplasm)
   Genes: HIAG_RS00815

9. L-Erythro-4-Hydroxyglutamate:2-Oxoglutarate Aminotransferase, EC 2.6.1.1
   2-Oxoglutarate + erythro-4-hydroxy-L-glutamate(1-) → 4-hydroxy-2-oxoglutarate(2-) + L-glutamate  (cytoplasm)
   Genes: HIAG_RS05975
   MetaNetX MNXR33771

10. 2-dehydro-3-deoxy-phosphogluconate aldolase, EC 4.1.2.14
   4-hydroxy-2-oxoglutarate(2-) ⇌ glyoxylate + Pyruvate  (cytoplasm)
   Genes: HIAG_RS06670 and HIAG_RS06670
   MetaNetX MNXR1487

11. methylthioadenosine nucleosidase, EC 3.2.2.16
   5-Methylthioadenosine + H2O → 5-Methylthio-D-ribose + Adenine  (cytoplasm)
   Genes: HIAG_RS06145 and HIAG_RS06145
   MetaNetX MNXR3638

12. L-ProlineNADP+ 5-oxidoreductase, EC 1.5.1.2
   NADP+ + L-proline ⇌ 1-Pyrroline-5-carboxylate + 2 H+ + NADPH  (cytoplasm)
   Genes: HIAG_RS03965
   MetaNetX MNXR7299

13. L-ProlineNAD+ 5-Oxidoreductase, EC 1.5.1.2, 1.5.99.8
   NAD+ + L-proline → 1-Pyrroline-5-carboxylate + 2 H+ + NADH  (cytoplasm)
   Genes: HIAG_RS03965
   Rhea 14108; KEGG R01248; MetaNetX MNXR102303

14. urease, EC 3.5.1.5
   H2O + 2 H+ + Urea → CO2 + 2 Ammonium  (cytoplasm)
   Genes: (HIAG_RS03190 and HIAG_RS03185 and HIAG_RS03180) or (HIAG_RS03170 and HIAG_RS03160 and HIAG_RS03175 and HIAG_RS03165)
   MetaNetX MNXR84402

Genes: HIAG_RS02820, HIAG_RS02825, HIAG_RS00815, HIAG_RS06670, HIAG_RS05975, 656913.3.1406.peg, 656913.3.166.peg, HIAG_RS06145, HIAG_RS03965, HIAG_RS03190, HIAG_RS03185, HIAG_RS03180, HIAG_RS03170, HIAG_RS03160, HIAG_RS03175, HIAG_RS03165